One subsystem of GCA_023347275.1 (dienerlab/2026_strain_course), a genome-scale metabolic model of an organism or community that the file does not name: 4 reactions and 2 genes.

1. pyruvate:NAD+ 2-oxidoreductase (CoA-acetylating), EC 1.2.1.104
   Pyruvate + NAD + CoA → CO2 + NADH + Acetyl-CoA  (cytosol)

2. acetyl-CoA:phosphate acetyltransferase, EC 2.3.1.8
   Phosphate + Acetyl-CoA ⇌ CoA + Acetylphosphate  (cytosol)
   Genes: CP094468_1_1700

3. ATP:acetate phosphotransferase, EC 2.7.2.1
   ATP + Acetate ⇌ ADP + Acetylphosphate  (cytosol)
   Genes: CP094468_1_2254

4. ATP:propanoate phosphotransferase, EC 2.7.2.15, 2.7.2.1
   ATP + Propionate ⇌ ADP + Propionyl phosphate  (cytosol)
   Genes: CP094468_1_2254

Subsystem: pyruvate fermentation to acetate II